# Methane metabolism - Lactobacillus amylovorus GRL 1112
KEGG pathway lam00680
Organism: Lactobacillus amylovorus GRL 1112 (Prokaryotes > Bacteria > Bacilli > Lactobacillus)
Genes are placed on KEGG's reference pathway by orthology. The organism may not use every step.
Class: Metabolism > Energy metabolism

[Formaldehyde assimilation, ribulose monophosphate pathway (module M00345, partly present)]
Step 1: D-Ribulose 5-phosphate + Formaldehyde => D-arabino-Hex-3-ulose 6-phosphate. Reaction R05338. No gene is listed for this step.
Step 2: D-arabino-Hex-3-ulose 6-phosphate => D-Fructose 6-phosphate. Reaction R05339. No gene is listed for this step.
Step 3: D-Fructose 6-phosphate => D-Fructose 1,6-bisphosphate. ATP + D-Fructose 6-phosphate <=> ADP + D-Fructose 1,6-bisphosphate (R00756, EC 2.7.1.11). Catalysed by 6-phosphofructokinase 1: LA2_04985.
Step 4: D-Fructose 1,6-bisphosphate <=> D-Glyceraldehyde 3-phosphate. D-Fructose 1,6-bisphosphate <=> Glycerone phosphate + D-Glyceraldehyde 3-phosphate (R01068, EC 4.1.2.13). Catalysed by fructose-bisphosphate aldolase, class II: LA2_09055.

[Further reactions]
- Glycine => L-Serine. 5,10-Methylenetetrahydrofolate + Glycine + H2O <=> Tetrahydrofolate + L-Serine (R00945, EC 2.1.2.1). Catalysed by glycine hydroxymethyltransferase: glyA (LA2_01390).
- 2-Phospho-D-glycerate <=> Phosphoenolpyruvate. 2-Phospho-D-glycerate <=> Phosphoenolpyruvate + H2O (R00658, EC 4.2.1.11). Catalysed by enolase 1/2/3: eno (LA2_04675).
- Phosphoenolpyruvate => Oxaloacetate. Orthophosphate + Oxaloacetate <=> H2O + Phosphoenolpyruvate + CO2 (R00345, EC 4.1.1.31). Catalysed by phosphoenolpyruvate carboxylase: LA2_06170.
- Acetate <=> Acetyl phosphate. ATP + Acetate <=> ADP + Acetyl phosphate (R00315, EC 2.7.2.1). Catalysed by acetate kinase: LA2_02475, LA2_03845, LA2_10285.
- Acetyl phosphate <=> Acetyl-CoA. Acetyl-CoA + Orthophosphate <=> CoA + Acetyl phosphate (R00230, EC 2.3.1.8). Catalysed by phosphate acetyltransferase: eutD (LA2_03635).
- L-Serine => 5,10-Methylenetetrahydromethanopterin. L-Serine + 5,6,7,8-Tetrahydromethanopterin <=> 5,10-Methylenetetrahydromethanopterin + Glycine + H2O (R09099, EC 2.1.2.1). Catalysed by glycine hydroxymethyltransferase: glyA.
- 2-Phospho-D-glycerate <=> 3-Phospho-D-glycerate (R01518, EC 5.4.2.11). Catalysed by 2,3-bisphosphoglycerate-dependent phosphoglycerate mutase: gpmA (LA2_01065), LA2_01765.
